Biosynthesis of various plant secondary metabolites - Chryseobacterium sp. 3008163
KEGG pathway chrs00999
Organism: Chryseobacterium sp. 3008163 (Prokaryotes > Bacteria > Bacteroidota > Chryseobacterium)
Derived from the reference map by orthology, which does not show that the pathway is active here.
Only part of this genome's gene assignments is listed here.
Class: Metabolism > Biosynthesis of other secondary metabolites

## Reactions
  L-Methionine => S-Adenosyl-L-methionine. Orthophosphate + Diphosphate + S-Adenosyl-L-methionine <=> ATP + L-Methionine + H2O (R00177, EC 2.5.1.6). Catalysed by S-adenosylmethionine synthetase: EAG08_12845.
  cis-beta-D-Glucosyl-2-hydroxycinnamate => cis-2-Hydroxycinnamate. cis-beta-D-Glucosyl-2-hydroxycinnamate + H2O <=> cis-2-Hydroxycinnamate + D-Glucose (R04998, EC 3.2.1.21). Catalysed by beta-glucosidase: bglX (EAG08_00185), EAG08_00575, bglX (EAG08_03555), EAG08_04790, EAG08_20690, EAG08_20700.
